One subsystem of Path2Models BMID000000142132, a genome-scale metabolic model of Escherichia coli O78:H11 (strain H10407 / ETEC): 25 reactions and 11 genes.
The model assigns no subsystems; reactions are grouped by the KEGG pathway of their KEGG reaction, so a group may be only a fragment of its pathway. Arrows are two-way because the pipeline did not curate directions.

1. butanoyl-CoA:acetyl-CoA C-butanoyltransferase, EC 2.3.1.155, 2.3.1.16, 2.3.1.9
   CoA + 3-oxohexanoyl-CoA ⇌ acetyl-CoA(4-) + butanoyl-CoA  (intracellular)
   Genes: ETEC_2358 or ETEC_3031 or ETEC_2477

2. Hexanoyl-CoA:acetyl-CoA C-acyltransferase, EC 2.3.1.155, 2.3.1.16, 2.3.1.9
   CoA + 3-oxooctanoyl-CoA ⇌ acetyl-CoA(4-) + hexanoyl-CoA  (intracellular)
   Genes: ETEC_2477

3. Octanoyl-CoA:acetyl-CoA C-acyltransferase, EC 2.3.1.155, 2.3.1.16, 2.3.1.9
   CoA + 3-oxodecanoyl-CoA ⇌ acetyl-CoA(4-) + octanoyl-CoA(4-)  (intracellular)
   Genes: ETEC_2477

4. Decanoyl-CoA:acetyl-CoA C-acyltransferase, EC 2.3.1.155, 2.3.1.16, 2.3.1.9
   CoA + 3-oxolauroyl-CoA ⇌ acetyl-CoA(4-) + decanoyl-CoA  (intracellular)
   Genes: ETEC_2477

5. Lauroyl-CoA:acetyl-CoA C-acyltransferase, EC 2.3.1.155, 2.3.1.16, 2.3.1.9
   CoA + 3-oxotetradecanoyl-CoA ⇌ acetyl-CoA(4-) + lauroyl-CoA(4-)  (intracellular)
   Genes: ETEC_2477

6. myristoyl-CoA:acetylCoA C-myristoyltransferase, EC 2.3.1.155, 2.3.1.16, 2.3.1.9
   CoA + 3-oxopalmitoyl-CoA(4-) ⇌ acetyl-CoA(4-) + myristoyl-CoA(4-)  (intracellular)
   Genes: ETEC_2477

7. trans-Tetradec-2-enoyl-CoA reductase, EC 1.3.1.38, 1.3.1.8
   H(+) + NADPH + trans-tetradec-2-enoyl-CoA ⇌ myristoyl-CoA(4-) + NADP(+)  (intracellular)
   Genes: ETEC_0246

8. hexadecanoyl-CoA:NADP+ trans-2-oxidoreductase, EC 1.3.1.38, 1.3.1.8
   H(+) + (E)-hexadec-2-enoyl-CoA + NADPH ⇌ NADP(+) + palmitoyl-CoA  (intracellular)
   Genes: ETEC_0246

9. trans-Dodec-2-enoyl-CoA reductase, EC 1.3.1.38, 1.3.1.8
   H(+) + NADPH + trans-dodec-2-enoyl-CoA(4-) ⇌ lauroyl-CoA(4-) + NADP(+)  (intracellular)
   Genes: ETEC_0246

10. trans-Dec-2-enoyl-CoA reductase, EC 1.3.1.38, 1.3.1.8
   H(+) + trans-dec-2-enoyl-CoA + NADPH ⇌ decanoyl-CoA + NADP(+)  (intracellular)
   Genes: ETEC_0246

11. trans-Oct-2-enoyl-CoA reductase, EC 1.3.1.38, 1.3.1.8
   H(+) + NADPH + trans-oct-2-enoyl-CoA ⇌ octanoyl-CoA(4-) + NADP(+)  (intracellular)
   Genes: ETEC_0246

12. trans-Hex-2-enoyl-CoA reductase, EC 1.3.1.38, 1.3.1.8
   H(+) + NADPH + trans-hex-2-enoyl-CoA ⇌ NADP(+) + hexanoyl-CoA  (intracellular)
   Genes: ETEC_0246

13. Palmitoyl-CoA hydrolase, EC 3.1.2.2, 3.1.2.22
   H2O + palmitoyl-CoA ⇌ H(+) + palmitate + CoA  (intracellular)
   Genes: ETEC_1355 or ETEC_0505 or ETEC_0546 or ETEC_1837

14. (S)-hydroxyhexanoyl-CoA:NAD+ oxidoreductase, EC 1.1.1.211, 1.1.1.35
   H(+) + NADH(2-) + 3-oxohexanoyl-CoA ⇌ (S)-3-hydroxyhexanoyl-CoA + NAD(+)  (intracellular)
   Genes: ETEC_2476 or ETEC_4121

15. (S)-Hydroxyhexanoyl-CoA hydro-lyase, EC 4.2.1.-, 4.2.1.17, 4.2.1.74
   H2O + trans-hex-2-enoyl-CoA ⇌ (S)-3-hydroxyhexanoyl-CoA  (intracellular)
   Genes: ETEC_1468 or ETEC_2476 or ETEC_4121

16. (S)-hydroxyoctanoyl-CoA:NAD+ oxidoreductase, EC 1.1.1.211, 1.1.1.35
   H(+) + NADH(2-) + 3-oxooctanoyl-CoA ⇌ (S)-3-hydroxyoctanoyl-CoA + NAD(+)  (intracellular)
   Genes: ETEC_2476 or ETEC_4121

17. (S)-Hydroxyoctanoyl-CoA hydro-lyase, EC 4.2.1.17, 4.2.1.74
   H2O + trans-oct-2-enoyl-CoA ⇌ (S)-3-hydroxyoctanoyl-CoA  (intracellular)
   Genes: ETEC_1468 or ETEC_2476 or ETEC_4121

18. (S)-hydroxydecanoyl-CoA:NAD+ oxidoreductase, EC 1.1.1.211, 1.1.1.35
   H(+) + NADH(2-) + 3-oxodecanoyl-CoA ⇌ (S)-3-hydroxydecanoyl-CoA + NAD(+)  (intracellular)
   Genes: ETEC_2476 or ETEC_4121

19. (S)-Hydroxydecanoyl-CoA hydro-lyase, EC 4.2.1.17, 4.2.1.74
   H2O + trans-dec-2-enoyl-CoA ⇌ (S)-3-hydroxydecanoyl-CoA  (intracellular)
   Genes: ETEC_1468 or ETEC_2476 or ETEC_4121

20. (S)-3-hydroxydodecanoyl-CoA:NAD+ oxidoreductase, EC 1.1.1.211, 1.1.1.35
   H(+) + NADH(2-) + 3-oxolauroyl-CoA ⇌ (S)-3-hydroxylauroyl-CoA + NAD(+)  (intracellular)
   Genes: ETEC_2476 or ETEC_4121

21. (S)-3-Hydroxydodecanoyl-CoA hydro-lyase, EC 4.2.1.17, 4.2.1.74
   H2O + trans-dodec-2-enoyl-CoA(4-) ⇌ (S)-3-hydroxylauroyl-CoA  (intracellular)
   Genes: ETEC_1468 or ETEC_2476 or ETEC_4121

22. (S)-3-Hydroxytetradecanoyl-CoA:NAD+ oxidoreductase, EC 1.1.1.211, 1.1.1.35
   H(+) + NADH(2-) + 3-oxotetradecanoyl-CoA ⇌ (S)-3-hydroxytetradecanoyl-CoA + NAD(+)  (intracellular)
   Genes: ETEC_2476 or ETEC_4121

23. (S)-3-Hydroxytetradecanoyl-CoA hydro-lyase, EC 4.2.1.17, 4.2.1.74
   H2O + trans-tetradec-2-enoyl-CoA ⇌ (S)-3-hydroxytetradecanoyl-CoA  (intracellular)
   Genes: ETEC_1468 or ETEC_2476 or ETEC_4121

24. (S)-3-Hydroxyhexadecanoyl-CoA:NAD+ oxidoreductase, EC 1.1.1.211, 1.1.1.35
   H(+) + NADH(2-) + 3-oxopalmitoyl-CoA(4-) ⇌ NAD(+) + (S)-3-hydroxypalmitoyl-CoA  (intracellular)
   Genes: ETEC_2476 or ETEC_4121

25. (S)-3-Hydroxyhexadecanoyl-CoA hydro-lyase, EC 4.2.1.17, 4.2.1.74
   H2O + (E)-hexadec-2-enoyl-CoA ⇌ (S)-3-hydroxypalmitoyl-CoA  (intracellular)
   Genes: ETEC_1468 or ETEC_2476 or ETEC_4121

Genes: ETEC_2358, ETEC_3031, ETEC_2477, ETEC_2476, ETEC_4121, ETEC_1468, ETEC_1355, ETEC_0505, ETEC_0546, ETEC_1837, ETEC_0246

Subsystem: Fatty acid elongation